# Cardiolipin Biosynthesis CL(14:1(9Z)/18:2(9Z,12Z)/18:3(9Z,12Z,15Z)/20:4(5Z,8Z,11Z,14Z)) (SMP0097555, PW098578)

Organism: Drosophila melanogaster
Category: Metabolite Pathway / Metabolic

## Reactions
1. NADH + Dihydroxyacetone phosphate + Hydrogen Ion => NAD + Glycerol 3-phosphate; catalysed by Glycerol-3-phosphate dehydrogenase [NAD(+)], cytoplasmic (Gpdh)
2. Myristoleoyl-CoA + Glycerol 3-phosphate => Coenzyme A + LPA(14:1(9Z)/0:0); catalysed by BcDNA.GH07066 (mino)
3. Linoleoyl-CoA + LPA(14:1(9Z)/0:0) => Coenzyme A + PA(14:1(9Z)/18:2(9Z,12Z)); catalysed by 1-acyl-sn-glycerol-3-phosphate acyltransferase (Agpat1)
4. Transport: PA(14:1(9Z)/18:2(9Z,12Z)) [Mitochondrial Outer Membrane] => PA(14:1(9Z)/18:2(9Z,12Z)) [Mitochondrial Inner Membrane]
5. Cytidine triphosphate + PA(14:1(9Z)/18:2(9Z,12Z)) => CDP-DG(14:1(9Z)/18:2(9Z,12Z)) + Pyrophosphate; catalysed by Phosphatidate cytidylyltransferase (CdsA-RA); EC 2.7.7.41
6. CDP-DG(14:1(9Z)/18:2(9Z,12Z)) + Glycerol 3-phosphate => Cytidine monophosphate + PGP(14:1(9Z)/18:2(9Z,12Z)); catalysed by CDP-diacylglycerol--glycerol-3-phosphate 3-phosphatidyltransferase (PL D); EC 2.7.8.5
7. Water + PGP(14:1(9Z)/18:2(9Z,12Z)) => PG(14:1(9Z)/18:2(9Z,12Z)) + Phosphate; catalysed by Phosphatidylglycerophosphatase and protein-tyrosine phosphatase 1 (PTPMT1)
8. CDP-DG(18:3(9Z,12Z,15Z)/20:4(5Z,8Z,11Z,14Z)) + PG(14:1(9Z)/18:2(9Z,12Z)) => Cytidine monophosphate + CL(14:1(9Z)/18:2(9Z,12Z)/18:3(9Z,12Z,15Z)/20:4(5Z,8Z,11Z,14Z)); catalysed by Probable cardiolipin synthase (CMP-forming) (CLS)

## Linked pathways
Glycolysis via Dihydroxyacetone phosphate

## Proteins
Phosphatidate cytidylyltransferase (CdsA-RA, B6IDT4); BcDNA.GH07066 (mino, Q9Y137); 1-acyl-sn-glycerol-3-phosphate acyltransferase (Agpat1, Q9VYJ4); Glycerol-3-phosphate dehydrogenase [NAD(+)], cytoplasmic (Gpdh, Q9VML0); CDP-diacylglycerol--glycerol-3-phosphate 3-phosphatidyltransferase (PL D, Q9VE36); Phosphatidylglycerophosphatase and protein-tyrosine phosphatase 1 (PTPMT1, Q9VCI6); Probable cardiolipin synthase (CMP-forming) (CLS, Q9VBN4)

## Metabolites
CDP-DG(14:1(9Z)/18:2(9Z,12Z)); CDP-DG(18:3(9Z,12Z,15Z)/20:4(5Z,8Z,11Z,14Z)); CL(14:1(9Z)/18:2(9Z,12Z)/18:3(9Z,12Z,15Z)/20:4(5Z,8Z,11Z,14Z)); Coenzyme A; Cytidine monophosphate; Cytidine triphosphate; Dihydroxyacetone phosphate; Glycerol 3-phosphate; Hydrogen Ion; LPA(14:1(9Z)/0:0); Linoleoyl-CoA; Myristoleoyl-CoA; NAD; NADH; PA(14:1(9Z)/18:2(9Z,12Z)); PG(14:1(9Z)/18:2(9Z,12Z)); PGP(14:1(9Z)/18:2(9Z,12Z)); Phosphate; Pyrophosphate; Water

## Summary
Cardiolipin (CL) is an important component of the inner mitochondrial membrane where it constitutes about 20% of the total lipid composition. It is essential for the optimal function of numerous enzymes that are involved in mitochondrial energy metabolism (Wikipedia). Cardiolipin biosynthesis occurs mainly in the mitochondria, but there also exists an alternative synthesis route for CDP-diacylglycerol that takes place in the endoplasmic reticulum. This second route may supplement this pathway. All membrane-localized enzymes are coloured dark green in the image. First, dihydroxyacetone phosphate (or glycerone phosphate) from glycolysis is used by the cytosolic enzyme glycerol-3-phosphate dehydrogenase [NAD(+)] to synthesize sn-glycerol 3-phosphate. Second, the mitochondrial outer membrane enzyme glycerol-3-phosphate acyltransferase esterifies an acyl-group to the sn-1 position of sn-glycerol 3-phosphate to form 1-acyl-sn-glycerol 3-phosphate (lysophosphatidic acid or LPA). Third, the enzyme 1-acyl-sn-glycerol-3-phosphate acyltransferase converts LPA into phosphatidic acid (PA or 1,2-diacyl-sn-glycerol 3-phosphate) by esterifying an acyl-group to the sn-2 position of the glycerol backbone. PA is then transferred to the inner mitochondrial membrane to continue cardiolipin synthesis. Fourth, magnesium-dependent phosphatidate cytidylyltransferase catalyzes the conversion of PA into CDP-diacylglycerol. Fifth, CDP-diacylglycerol--glycerol-3-phosphate 3-phosphatidyltransferase synthesizes phosphatidylglycerophosphate (PGP). Sixth, phosphatidylglycerophosphatase and protein-tyrosine phosphatase dephosphorylates PGP to form phosphatidylglycerol (PG). Last, cardiolipin synthase catalyzes the synthesis of cardiolipin by transferring a phosphatidyl group from a second CDP-diacylglycerol to PG. It requires a divalent metal cation cofactor.

## References
PMID 21676256, PMID 22409430, PMID 21985965, PMID 10731132, PMID 12537568, PMID 12537572